Pathway: Propanoate metabolism - Corynebacterium ulcerans 05146
KEGG pathway cuz00640
Organism: Corynebacterium ulcerans 05146 (Prokaryotes > Bacteria > Actinomycetota > Corynebacterium)
The steps and any description are KEGG's general ones. This genome's genes are matched to them by orthology.
Only part of this genome's gene assignments is listed here.
Class: Metabolism > Carbohydrate metabolism

## Propanoyl-CoA metabolism, propanoyl-CoA => succinyl-CoA (module M00741, complete in this genome)
Step 1: Propanoyl-CoA => (S)-Methylmalonyl-CoA. ATP + Propanoyl-CoA + HCO3- <=> ADP + Orthophosphate + (S)-Methylmalonyl-CoA (R01859, EC 6.4.1.3). Catalysed by acetyl-CoA/propionyl-CoA/long-chain acyl-CoA carboxylase, biotin carboxylase, biotin carboxyl carrier protein: accBC (Cul05146_0567); propionyl-CoA/long-chain acyl-CoA carboxylase carboxyl transferase subunit: pccB1 (Cul05146_0576), pccB2 (Cul05146_0577); acyl-CoA carboxylase epsilon subunit: accE (Cul05146_0575).
Step 2: (S)-Methylmalonyl-CoA <=> (R)-Methylmalonyl-CoA. (R)-Methylmalonyl-CoA <=> (S)-Methylmalonyl-CoA (R02765, EC 5.1.99.1). Catalysed by methylmalonyl-CoA/ethylmalonyl-CoA epimerase: Cul05146_0968.
Step 3: (R)-Methylmalonyl-CoA <=> Succinyl-CoA (R00833, EC 5.4.99.2). Catalysed by methylmalonyl-CoA mutase: sbm (Cul05146_1205), mutA (Cul05146_1206).

## Further reactions
  (Z)-But-2-ene-1,2,3-tricarboxylate <=> (2S,3R)-3-Hydroxybutane-1,2,3-tricarboxylate. (2S,3R)-3-Hydroxybutane-1,2,3-tricarboxylate <=> (Z)-But-2-ene-1,2,3-tricarboxylate + H2O (R04425, EC 4.2.1.99). Catalysed by aconitate hydratase A / 2-methylisocitrate dehydratase: acn (Cul05146_1216).
  Propanoyl phosphate <=> Propanoyl-CoA. Propanoyl-CoA + Orthophosphate <=> Propanoyl phosphate + CoA (R00921, EC 2.3.1.8). Catalysed by phosphate acetyltransferase: eutD (Cul05146_2023).
  2-Oxobutanoate <=> Propanoyl-CoA. 2-Oxobutanoate + CoA <=> Propanoyl-CoA + Formate (R06987, EC 2.3.1.54). Catalysed by formate C-acetyltransferase: pflB (Cul05146_0320).
  Enzyme N6-(dihydrolipoyl)lysine => Enzyme N6-(lipoyl)lysine. Enzyme N6-(dihydrolipoyl)lysine + NAD+ <=> Enzyme N6-(lipoyl)lysine + NADH + H+ (R07618, EC 1.8.1.4). Catalysed by dihydrolipoyl dehydrogenase: lpd (Cul05146_0306).
  Propanoate <=> Propanoyl phosphate. ATP + Propanoate <=> ADP + Propanoyl phosphate (R01353, EC 2.7.2.1). Catalysed by acetate kinase: ackA (Cul05146_2022).
  Propenoyl-CoA => Propanoyl-CoA. Propanoyl-CoA + NADP+ <=> Propenoyl-CoA + NADPH + H+ (R00919, EC 1.3.1.-). Catalysed by acrylyl-CoA reductase (NADPH): mas (Cul05146_1797).
  beta-Alanine <=> 3-Oxopropanoate. beta-Alanine + 2-Oxoglutarate <=> 3-Oxopropanoate + L-Glutamate (R00908, EC 2.6.1.19). Catalysed by 4-aminobutyrate aminotransferase / (S)-3-amino-2-methylpropionate transaminase / 5-aminovalerate transaminase: gabT (Cul05146_2289).
  Acetyl-CoA => Malonyl-CoA. ATP + Acetyl-CoA + HCO3- <=> ADP + Orthophosphate + Malonyl-CoA (R00742, EC 6.4.1.2). Catalysed by acetyl-CoA/propionyl-CoA/long-chain acyl-CoA carboxylase, biotin carboxylase, biotin carboxyl carrier protein: accBC.
  Malonyl-CoA <=> Acetyl-CoA. Malonyl-CoA + Pyruvate <=> Acetyl-CoA + Oxaloacetate (R00353, EC 2.1.3.1). Catalysed by methylmalonyl-CoA carboxyltransferase 5S subunit: Cul05146_0657; methylmalonyl-CoA carboxyltransferase 12S subunit: mmdA (Cul05146_0658), Cul05146_0659; methylmalonyl-CoA carboxyltransferase 1.3S subunit: Cul05146_0660.
  (S)-Methylmalonyl-CoA <=> Propanoyl-CoA. (S)-Methylmalonyl-CoA + Pyruvate <=> Propanoyl-CoA + Oxaloacetate (R00930, EC 2.1.3.1). Catalysed by methylmalonyl-CoA carboxyltransferase 5S subunit: Cul05146_0657.
  2-Hydroxybutanoic acid <=> 2-Oxobutanoate. 2-Hydroxybutanoic acid + NAD+ <=> 2-Oxobutanoate + NADH + H+ (R01000, EC 1.1.1.27). Catalysed by L-lactate dehydrogenase: ldh (Cul05146_2196).

## Modules complete in this genome
  Propanoyl-CoA metabolism, propanoyl-CoA => succinyl-CoA (M00741)
